# Biosynthesis of cofactors - Nannospalax galili (Upper Galilee mountains blind mole rat)
KEGG pathway ngi01240
Organism: Nannospalax galili (Upper Galilee mountains blind mole rat) (Eukaryotes > Animals > Mammals > Rodents)
Genes are placed on KEGG's reference pathway by orthology. The organism may not use every step.
Class: Pathway map

Heme biosynthesis, animals and fungi, glycine => heme (module M00868, complete in this genome)
1. Glycine => 5-Aminolevulinate. Succinyl-CoA + Glycine <=> 5-Aminolevulinate + CoA + CO2 (R00830, EC 2.3.1.37). Catalysed by 5-aminolevulinate synthase: Alas2 (103738665), Alas1 (103747456).
2. 5-Aminolevulinate => Porphobilinogen. 2 5-Aminolevulinate <=> Porphobilinogen + 2 H2O (R00036, EC 4.2.1.24). Catalysed by porphobilinogen synthase: Alad (103734521).
3. Porphobilinogen => Hydroxymethylbilane. 4 Porphobilinogen + H2O <=> Hydroxymethylbilane + 4 Ammonia (R00084, EC 2.5.1.61). Catalysed by hydroxymethylbilane synthase: Hmbs (103727887).
4. Hydroxymethylbilane => Uroporphyrinogen III. Hydroxymethylbilane <=> Uroporphyrinogen III + H2O (R03165, EC 4.2.1.75). Catalysed by uroporphyrinogen-III synthase: Uros (103744259).
5. Uroporphyrinogen III => Coproporphyrinogen III. Uroporphyrinogen III <=> Coproporphyrinogen III + 4 CO2 (R03197, EC 4.1.1.37). Catalysed by uroporphyrinogen decarboxylase: Urod (103746601).
6. Coproporphyrinogen III => Protoporphyrinogen IX. Coproporphyrinogen III + Oxygen <=> Protoporphyrinogen IX + 2 CO2 + 2 H2O (R03220, EC 1.3.3.3). Catalysed by coproporphyrinogen III oxidase: Cpox (103732635).
7. Protoporphyrinogen IX => Protoporphyrin. Protoporphyrinogen IX + 3 Oxygen <=> Protoporphyrin + 3 Hydrogen peroxide (R03222, EC 1.3.3.4). Catalysed by protoporphyrinogen/coproporphyrinogen III oxidase: Ppox (103745955).
8. Protoporphyrin => Heme. Protoporphyrin + Fe2+ <=> Heme + 2 H+ (R00310, EC 4.98.1.1). Catalysed by protoporphyrin/coproporphyrin ferrochelatase: Fech (103751820).

NAD biosynthesis, tryptophan => quinolinate => NAD (module M00912, complete in this genome)
1. L-Tryptophan => L-Formylkynurenine. L-Tryptophan + Oxygen <=> L-Formylkynurenine (R00678, EC 1.13.11.11, 1.13.11.52). Catalysed by tryptophan 2,3-dioxygenase: Tdo2 (103751004); indoleamine 2,3-dioxygenase: Ido1 (103742351).
2. L-Formylkynurenine => L-Kynurenine. L-Formylkynurenine + H2O <=> Formate + L-Kynurenine (R01959, EC 3.5.1.9). Catalysed by arylformamidase: 103746016, Afmid (103747284).
3. L-Kynurenine => 3-Hydroxy-L-kynurenine. L-Kynurenine + Oxygen + NADPH + H+ <=> 3-Hydroxy-L-kynurenine + NADP+ + H2O (R01960, EC 1.14.13.9). Catalysed by kynurenine 3-monooxygenase: Kmo (103746912).
4. 3-Hydroxy-L-kynurenine => 3-Hydroxyanthranilate. 3-Hydroxy-L-kynurenine + H2O <=> 3-Hydroxyanthranilate + L-Alanine (R02668, EC 3.7.1.3). Catalysed by kynureninase: Kynu (103727335).
5. 3-Hydroxyanthranilate => 2-Amino-3-carboxymuconate semialdehyde. 3-Hydroxyanthranilate + Oxygen <=> 2-Amino-3-carboxymuconate semialdehyde (R02665, EC 1.13.11.6). Catalysed by 3-hydroxyanthranilate 3,4-dioxygenase: Haao (103736390).
6. 2-Amino-3-carboxymuconate semialdehyde => Quinolinate. Quinolinate + H2O <=> 2-Amino-3-carboxymuconate semialdehyde (R04293). Non-enzymatic.
7. Quinolinate => Nicotinate D-ribonucleotide. Nicotinate D-ribonucleotide + Diphosphate + CO2 <=> Quinolinate + 5-Phospho-alpha-D-ribose 1-diphosphate (R03348, EC 2.4.2.19). Catalysed by nicotinate-nucleotide pyrophosphorylase (carboxylating): Qprt (103726424).
8. Nicotinate D-ribonucleotide => Deamino-NAD+. ATP + Nicotinate D-ribonucleotide <=> Diphosphate + Deamino-NAD+ (R03005, EC 2.7.7.1, 2.7.7.18). Catalysed by nicotinamide mononucleotide adenylyltransferase: Nmnat2 (103726676), 103728314, Nmnat1 (103733095), 103746028.
9. Deamino-NAD+ => NAD+. ATP + Deamino-NAD+ + L-Glutamine + H2O <=> AMP + Diphosphate + NAD+ + L-Glutamate (R00257, EC 6.3.5.1). Catalysed by NAD+ synthase (glutamine-hydrolysing): Nadsyn1 (103740336).

Ubiquinone biosynthesis, eukaryotes, 4-hydroxybenzoate + polyprenyl-PP => ubiquinone (module M00128, complete in this genome)
1. 4-Hydroxybenzoate + all-trans-Polyprenyl diphosphate => 4-Hydroxy-3-polyprenylbenzoate. all-trans-Polyprenyl diphosphate + 4-Hydroxybenzoate <=> 4-Hydroxy-3-polyprenylbenzoate + Diphosphate (R05000, EC 2.5.1.39). Catalysed by 4-hydroxybenzoate polyprenyltransferase: Coq2 (103744985).
2. 4-Hydroxy-3-polyprenylbenzoate => 3,4-Dihydroxy-5-polyprenylbenzoate. 4-Hydroxy-3-polyprenylbenzoate + 2 Reduced [2Fe-2S] ferredoxin + Oxygen + 2 H+ <=> 3,4-Dihydroxy-5-polyprenylbenzoate + 2 Oxidized [2Fe-2S] ferredoxin + H2O (R08770, EC 1.14.15.45). Catalysed by 4-hydroxy-3-polyprenylbenzoate 5-hydroxylase / 2-methoxy-6-polyprenylphenol 4-hydroxylase: Coq6 (103747369).
3. 3,4-Dihydroxy-5-polyprenylbenzoate => 3-Methoxy-4-hydroxy-5-polyprenylbenzoate. 3,4-Dihydroxy-5-polyprenylbenzoate + S-Adenosyl-L-methionine <=> 3-Methoxy-4-hydroxy-5-polyprenylbenzoate + S-Adenosyl-L-homocysteine (R08771, EC 2.1.1.114). Catalysed by polyprenyldihydroxybenzoate methyltransferase / 3-demethylubiquinol 3-O-methyltransferase: Coq3 (103739284).
4. 3-Methoxy-4-hydroxy-5-polyprenylbenzoate => 2-Polyprenyl-6-methoxyphenol. 3-Methoxy-4-hydroxy-5-polyprenylbenzoate <=> 2-Polyprenyl-6-methoxyphenol + CO2 (R08772, EC 4.1.1.130). Catalysed by 4-hydroxy-3-methoxy-5-polyprenylbenzoate decarboxylase: Coq4 (103742849).
5. 2-Polyprenyl-6-methoxyphenol => 2-Methoxy-6-all-trans-polyprenyl-1,4-benzoquinol. 2-Polyprenyl-6-methoxyphenol + 2 Reduced [2Fe-2S] ferredoxin + Oxygen + 2 H+ <=> 2-Methoxy-6-all-trans-polyprenyl-1,4-benzoquinol + 2 Oxidized [2Fe-2S] ferredoxin + H2O (R13426, EC 1.14.15.46). Catalysed by 4-hydroxy-3-polyprenylbenzoate 5-hydroxylase / 2-methoxy-6-polyprenylphenol 4-hydroxylase: Coq6.
6. 2-Methoxy-6-all-trans-polyprenyl-1,4-benzoquinol => 5-Methoxy-2-methyl-3-(all-trans-polyprenyl)benzene-1,4-diol. S-Adenosyl-L-methionine + 2-Methoxy-6-all-trans-polyprenyl-1,4-benzoquinol <=> S-Adenosyl-L-homocysteine + 5-Methoxy-2-methyl-3-(all-trans-polyprenyl)benzene-1,4-diol (R09737, EC 2.1.1.201). Catalysed by 2-methoxy-6-polyprenyl-1,4-benzoquinol methylase: Coq5 (103740050).
7. 5-Methoxy-2-methyl-3-(all-trans-polyprenyl)benzene-1,4-diol => 2-Polyprenyl-3-methyl-6-methoxy-1,4-benzoquinone. Reaction R13456. No gene is listed for this step.
8. 2-Polyprenyl-3-methyl-6-methoxy-1,4-benzoquinone => 2-Polyprenyl-3-methyl-5-hydroxy-6-methoxy-1,4-benzoquinone. 2-Polyprenyl-3-methyl-6-methoxy-1,4-benzoquinone + NADH + Oxygen <=> 2-Polyprenyl-3-methyl-5-hydroxy-6-methoxy-1,4-benzoquinone + NAD+ + H2O (R13408, EC 1.14.13.253). Catalysed by 3-demethoxyubiquinone 3-hydroxylase (NADH): Coq7 (103742780).
9. 2-Polyprenyl-3-methyl-5-hydroxy-6-methoxy-1,4-benzoquinone => Ubiquinone. 2-Polyprenyl-3-methyl-5-hydroxy-6-methoxy-1,4-benzoquinone + S-Adenosyl-L-methionine <=> Ubiquinone + S-Adenosyl-L-homocysteine (R08781, EC 2.1.1.64). Catalysed by polyprenyldihydroxybenzoate methyltransferase / 3-demethylubiquinol 3-O-methyltransferase: Coq3.

Ascorbate biosynthesis, animals, glucose-1P => ascorbate (module M00129, complete in this genome)
1. D-Glucose 1-phosphate => UDP-glucose. UTP + D-Glucose 1-phosphate <=> Diphosphate + UDP-glucose (R00289, EC 2.7.7.9). Catalysed by UTP--glucose-1-phosphate uridylyltransferase: Ugp2 (103748092).
2. UDP-glucose => UDP-glucuronate. UDP-glucose + H2O + 2 NAD+ <=> UDP-glucuronate + 2 NADH + 2 H+ (R00286, EC 1.1.1.22). Catalysed by UDPglucose 6-dehydrogenase: Ugdh (103734344).
3. UDP-glucuronate => beta-D-Glucuronoside. UDP-glucuronate + ROH <=> UDP + beta-D-Glucuronoside (R01383, EC 2.4.1.17). Catalysed by glucuronosyltransferase: 103725531, 103725532, 103731120, 103731152, 103731167, 103731173, 103731320, 103733793, 103735258, 103739357, 103739359, 103739868, 103741264, 103742355, 108490920.
4. beta-D-Glucuronoside => D-Glucuronate. H2O + beta-D-Glucuronoside <=> D-Glucuronate + Alcohol (R01478, EC 3.2.1.31). Catalysed by beta-glucuronidase: Gusb (103738948).
5. D-Glucuronate => L-Gulonate. L-Gulonate + NADP+ <=> D-Glucuronate + NADPH + H+ (R01481, EC 1.1.1.2). Catalysed by alcohol dehydrogenase (NADP+): 103728426, Akr1a1 (103737782).
6. L-Gulonate => L-Gulono-1,4-lactone. L-Gulono-1,4-lactone + H2O <=> L-Gulonate (R02933, EC 3.1.1.17). Catalysed by gluconolactonase: Rgn (103726495), 103750122.
7. L-Gulono-1,4-lactone => Ascorbate. L-Gulono-1,4-lactone + Oxygen <=> L-xylo-Hexulonolactone + Hydrogen peroxide (R03184, EC 1.1.3.8). Catalysed by L-gulonolactone oxidase: 103730028. Then: Ascorbate <=> L-xylo-Hexulonolactone (R00647). Non-enzymatic. Alternatively: L-Gulono-1,4-lactone + Oxygen <=> Ascorbate + Hydrogen peroxide (R10053, EC 1.1.3.8). Catalysed by L-gulonolactone oxidase: 103730028.

Adenine ribonucleotide biosynthesis, IMP => ADP,ATP (module M00049, complete in this genome)
1. IMP => N6-(1,2-Dicarboxyethyl)-AMP. GTP + IMP + L-Aspartate <=> GDP + Orthophosphate + N6-(1,2-Dicarboxyethyl)-AMP (R01135, EC 6.3.4.4). Catalysed by adenylosuccinate synthase: Adss2 (103746878), Adss1 (103752534).
2. N6-(1,2-Dicarboxyethyl)-AMP => AMP. N6-(1,2-Dicarboxyethyl)-AMP <=> Fumarate + AMP (R01083, EC 4.3.2.2). Catalysed by adenylosuccinate lyase: Adsl (103734290).
3. AMP => ADP. ATP + AMP <=> 2 ADP (R00127, EC 2.7.4.3). Catalysed by adenylate kinase: Ak1 (103727339), Ak7 (103727685), Ak2 (103730901), Ak4 (103732472), Ak8 (103742875), 103742876, Ak5 (103746463), 108491028; adenylate kinase: Ak6 (103738724); adenylate/nucleoside-diphosphate kinase: Ak9 (103749583). Alternatively: Nucleoside triphosphate + AMP <=> NDP + ADP (R00333, EC 2.7.4.10). Catalysed by nucleoside-triphosphate--adenylate kinase: Ak3 (103740983).
4. ADP => ATP. ATP + NDP <=> ADP + Nucleoside triphosphate (R00331, EC 2.7.4.6). Catalysed by nucleoside-diphosphate kinase: Nme7 (103727108), Nme1 (103738404), Nme2 (103738405), Nme4 (103748227), Nme6 (103750229), Nme3 (103752431); adenylate/nucleoside-diphosphate kinase: Ak9.

Pyrimidine ribonucleotide biosynthesis, UMP => UDP/UTP,CDP/CTP (module M00052, complete in this genome)
1. UMP <=> UDP. ATP + UMP <=> ADP + UDP (R00158, EC 2.7.4.14). Catalysed by UMP-CMP kinase: Cmpk1 (103733674); UMP-CMP kinase 2, mitochondrial: Cmpk2 (103747639).
2. UDP <=> UTP. ATP + UDP <=> ADP + UTP (R00156, EC 2.7.4.6). Catalysed by nucleoside-diphosphate kinase: Nme7, Nme1, Nme2, Nme4, Nme6, Nme3; adenylate/nucleoside-diphosphate kinase: Ak9.
3. UTP => CTP. ATP + UTP + Ammonia <=> ADP + Orthophosphate + CTP (R00571, EC 6.3.4.2). Catalysed by CTP synthase: Ctps1 (103736004), Ctps2 (103749347). Alternatively: ATP + UTP + L-Glutamine + H2O <=> ADP + Orthophosphate + CTP + L-Glutamate (R00573, EC 6.3.4.2). Catalysed by CTP synthase: Ctps1, Ctps2.
4. CTP <=> CDP. ATP + CDP <=> ADP + CTP (R00570, EC 2.7.4.6). Catalysed by nucleoside-diphosphate kinase: Nme7, Nme1, Nme2, Nme4, Nme6, Nme3; adenylate/nucleoside-diphosphate kinase: Ak9.

C1-unit interconversion, eukaryotes (module M00141, complete in this genome)
1. Tetrahydrofolate => 5,10-Methylenetetrahydrofolate. 5,10-Methylenetetrahydrofolate + Glycine + H2O <=> Tetrahydrofolate + L-Serine (R00945, EC 2.1.2.1). Catalysed by glycine hydroxymethyltransferase: Shmt1 (103724826), Shmt2 (103742924).
2. 5,10-Methylenetetrahydrofolate <=> 5,10-Methenyltetrahydrofolate. 5,10-Methylenetetrahydrofolate + NADP+ <=> 5,10-Methenyltetrahydrofolate + NADPH (R01220, EC 1.5.1.5). Catalysed by methylenetetrahydrofolate dehydrogenase (NADP+) / methenyltetrahydrofolate cyclohydrolase / formyltetrahydrofolate synthetase: 103730291, Mthfd1 (103749265). Alternatively: 5,10-Methylenetetrahydrofolate + NAD+ <=> 5,10-Methenyltetrahydrofolate + NADH (R01218, EC 1.5.1.15). Catalysed by methylenetetrahydrofolate dehydrogenase(NAD+) / 5,10-methenyltetrahydrofolate cyclohydrolase: Mthfd2 (103727002), Mthfd2l (103742471).
3. 5,10-Methenyltetrahydrofolate <=> 10-Formyltetrahydrofolate. 5,10-Methenyltetrahydrofolate + H2O <=> 10-Formyltetrahydrofolate + H+ (R01655, EC 3.5.4.9). Catalysed by methylenetetrahydrofolate dehydrogenase (NADP+) / methenyltetrahydrofolate cyclohydrolase / formyltetrahydrofolate synthetase: 103730291, Mthfd1; methylenetetrahydrofolate dehydrogenase(NAD+) / 5,10-methenyltetrahydrofolate cyclohydrolase: Mthfd2, Mthfd2l.
4. 10-Formyltetrahydrofolate => Tetrahydrofolate. Tetrahydrofolate + Formate + ATP <=> ADP + Orthophosphate + 10-Formyltetrahydrofolate (R00943, EC 6.3.4.3). Catalysed by methylenetetrahydrofolate dehydrogenase (NADP+) / methenyltetrahydrofolate cyclohydrolase / formyltetrahydrofolate synthetase: 103730291, Mthfd1; monofunctional C1-tetrahydrofolate synthase, mitochondrial: Mthfd1l (103745750).

Coenzyme A biosynthesis, pantothenate => CoA (module M00120, complete in this genome)
1. Pantothenate => D-4'-Phosphopantothenate. ATP + Pantothenate <=> ADP + D-4'-Phosphopantothenate (R03018, EC 2.7.1.33). Catalysed by type II pantothenate kinase: Pank3 (103731738), Pank2 (103736401), Pank1 (103747251).
2. D-4'-Phosphopantothenate => (R)-4'-Phosphopantothenoyl-L-cysteine. ATP + D-4'-Phosphopantothenate + L-Cysteine <=> AMP + Diphosphate + (R)-4'-Phosphopantothenoyl-L-cysteine (R04230, EC 6.3.2.51). Catalysed by phosphopantothenate---cysteine ligase (ATP): Ppcs (103741896).
3. (R)-4'-Phosphopantothenoyl-L-cysteine => Pantetheine 4'-phosphate. (R)-4'-Phosphopantothenoyl-L-cysteine <=> Pantetheine 4'-phosphate + CO2 (R03269, EC 4.1.1.36). Catalysed by phosphopantothenoylcysteine decarboxylase: Ppcdc (103736886).
4. Pantetheine 4'-phosphate => Dephospho-CoA. ATP + Pantetheine 4'-phosphate <=> Diphosphate + Dephospho-CoA (R03035, EC 2.7.7.3). Catalysed by phosphopantetheine adenylyltransferase / dephospho-CoA kinase: Coasy (103735902).
5. Dephospho-CoA => CoA. ATP + Dephospho-CoA <=> ADP + CoA (R00130, EC 2.7.1.24). Catalysed by phosphopantetheine adenylyltransferase / dephospho-CoA kinase: Coasy.

Molybdenum cofactor biosynthesis, GTP => molybdenum cofactor (module M00880, complete in this genome)
1. GTP => (8S)-3',8-Cyclo-7,8-dihydroguanosine 5'-triphosphate. GTP + S-Adenosyl-L-methionine + Reduced acceptor <=> (8S)-3',8-Cyclo-7,8-dihydroguanosine 5'-triphosphate + 5'-Deoxyadenosine + L-Methionine + Acceptor (R09394, EC 4.1.99.22). Catalysed by GTP 3',8-cyclase / cyclic pyranopterin monophosphate synthase: Mocs1 (103738102).
2. (8S)-3',8-Cyclo-7,8-dihydroguanosine 5'-triphosphate => Precursor Z. (8S)-3',8-Cyclo-7,8-dihydroguanosine 5'-triphosphate + H2O <=> Precursor Z + Diphosphate (R11372, EC 4.6.1.17). Catalysed by GTP 3',8-cyclase / cyclic pyranopterin monophosphate synthase: Mocs1.
3. Precursor Z => Molybdopterin. Precursor Z + 2 Thiocarboxy-[sulfur-carrier protein] <=> Molybdopterin + 2 Sulfur-carrier protein (R09395, EC 2.8.1.12). Catalysed by molybdopterin synthase catalytic subunit: Mocs2 (103734044).
4. Molybdopterin => Adenylated molybdopterin. ATP + Molybdopterin <=> Diphosphate + Adenylated molybdopterin (R09726, EC 2.7.7.75). Catalysed by gephyrin: Gphn (103749283).
5. Adenylated molybdopterin => Molybdoenzyme molybdenum cofactor. Adenylated molybdopterin + Molybdate <=> Molybdoenzyme molybdenum cofactor + AMP + H2O (R09735, EC 2.10.1.1). Catalysed by gephyrin: Gphn.

Lipoic acid biosynthesis, animals and bacteria, octanoyl-ACP => dihydrolipoyl-H => dihydrolipoyl-E2 (module M00883, complete in this genome)
1. Octanoyl-[acp] => [Glycine cleavage system H]-N6-octanoyl-L-lysine. Octanoyl-[acp] + Glycine cleavage system H <=> [Glycine cleavage system H]-N6-octanoyl-L-lysine + Acyl-carrier protein (R12428, EC 2.3.1.181). Catalysed by lipoyl(octanoyl) transferase 2: Lipt2 (103749821).
2. [Glycine cleavage system H]-N6-octanoyl-L-lysine => Dihydrolipoylprotein. [Glycine cleavage system H]-N6-octanoyl-L-lysine + [Fe-S] cluster scaffold protein carrying a [4Fe-4S]2+ cluster + 2 S-Adenosyl-L-methionine + 2 Reduced [2Fe-2S] ferredoxin + 8 H+ <=> Dihydrolipoylprotein + [Fe-S] cluster scaffold protein + 2 Hydrogen sulfide + 4 Fe2+ + 2 L-Methionine + 2 5'-Deoxyadenosine + 2 Oxidized [2Fe-2S] ferredoxin (R12424, EC 2.8.1.8). Catalysed by lipoyl synthase: Lias (103734342).
3. Dihydrolipoylprotein => Enzyme N6-(dihydrolipoyl)lysine. Dihydrolipoylprotein + Lipoyl-carrier protein E2 <=> Glycine cleavage system H + Enzyme N6-(dihydrolipoyl)lysine (R12432, EC 2.3.1.204). Catalysed by lipoyltransferase 1: Lipt1 (103744159).

Glutathione biosynthesis, glutamate => glutathione (module M00118, complete in this genome)
1. L-Glutamate => gamma-L-Glutamyl-L-cysteine. ATP + L-Glutamate + L-Cysteine <=> ADP + Orthophosphate + gamma-L-Glutamyl-L-cysteine (R00894, EC 6.3.2.2). Catalysed by glutamate---cysteine ligase catalytic subunit: Gclc (103736919); glutamate---cysteine ligase regulatory subunit: Gclm (103737649).
2. gamma-L-Glutamyl-L-cysteine => Glutathione. ATP + gamma-L-Glutamyl-L-cysteine + Glycine <=> ADP + Orthophosphate + Glutathione (R00497, EC 6.3.2.3). Catalysed by glutathione synthase: Gss (103745864).

De novo pyrimidine biosynthesis, glutamine (+ PRPP) => UMP (module M00051, partly present)
1. L-Glutamine => Carbamoyl phosphate. 2 ATP + L-Glutamine + HCO3- + H2O <=> 2 ADP + Orthophosphate + L-Glutamate + Carbamoyl phosphate (R00575, EC 6.3.5.5). Catalysed by carbamoyl-phosphate synthase / aspartate carbamoyltransferase / dihydroorotase: Cad (103735684).
2. Carbamoyl phosphate => N-Carbamoyl-L-aspartate. Carbamoyl phosphate + L-Aspartate <=> Orthophosphate + N-Carbamoyl-L-aspartate (R01397, EC 2.1.3.2). Catalysed by carbamoyl-phosphate synthase / aspartate carbamoyltransferase / dihydroorotase: Cad.
3. N-Carbamoyl-L-aspartate => (S)-Dihydroorotate. (S)-Dihydroorotate + H2O <=> N-Carbamoyl-L-aspartate (R01993, EC 3.5.2.3). Catalysed by carbamoyl-phosphate synthase / aspartate carbamoyltransferase / dihydroorotase: Cad.
4. (S)-Dihydroorotate => Orotate. (S)-Dihydroorotate + Quinone <=> Orotate + Hydroquinone (R01868, EC 1.3.5.2). Catalysed by dihydroorotate dehydrogenase: Dhodh (103735615).
5. Orotate + 5-Phospho-alpha-D-ribose 1-diphosphate => Orotidine 5'-phosphate. Orotidine 5'-phosphate + Diphosphate <=> Orotate + 5-Phospho-alpha-D-ribose 1-diphosphate (R01870, EC 2.4.2.10). Catalysed by uridine monophosphate synthetase: Umps (103741998).
6. Orotidine 5'-phosphate => UMP. Orotidine 5'-phosphate <=> UMP + CO2 (R00965, EC 4.1.1.23). Catalysed by uridine monophosphate synthetase: Umps.

Heme biosynthesis, bacteria, glutamyl-tRNA => coproporphyrin III => heme (module M00926, partly present)
1. L-Glutamyl-tRNA(Glu) => (S)-4-Amino-5-oxopentanoate. Reaction R04109. No gene is listed for this step.
2. (S)-4-Amino-5-oxopentanoate => 5-Aminolevulinate. Reaction R02272. No gene is listed for this step.
3. 5-Aminolevulinate => Porphobilinogen. Reaction R00036 (Alad), as in step 2 of module M00868.
4. Porphobilinogen => Hydroxymethylbilane. Reaction R00084 (Hmbs), as in step 3 of module M00868.
5. Hydroxymethylbilane => Uroporphyrinogen III. Reaction R03165 (Uros), as in step 4 of module M00868.
6. Uroporphyrinogen III => Coproporphyrinogen III. Reaction R03197 (Urod), as in step 5 of module M00868.
7. Coproporphyrinogen III => Coproporphyrin III. Coproporphyrinogen III + 3 Oxygen <=> Coproporphyrin III + 3 Hydrogen peroxide (R04178, EC 1.3.3.15). Catalysed by protoporphyrinogen/coproporphyrinogen III oxidase: Ppox.
8. Coproporphyrin III => Fe-coproporphyrin III. Fe-coproporphyrin III + 2 H+ <=> Coproporphyrin III + Fe2+ (R11329, EC 4.99.1.9). Catalysed by protoporphyrin/coproporphyrin ferrochelatase: Fech.
9. Fe-coproporphyrin III => Heme. Reaction R11522. No gene is listed for this step.

NAD biosynthesis, aspartate => quinolinate => NAD (module M00115, partly present)
1. L-Aspartate => Iminoaspartate. L-Aspartate + NAD+ <=> Iminoaspartate + NADH + H+ (R07410, EC 1.4.1.21). Catalysed by aspartate dehydrogenase: Aspdh (103743703). Alternatively: L-Aspartate + NADP+ <=> Iminoaspartate + NADPH + H+ (R07407, EC 1.4.1.21). Catalysed by aspartate dehydrogenase: Aspdh.
2. Iminoaspartate => Quinolinate. Reaction R04292. No gene is listed for this step.
3. Quinolinate => Nicotinate D-ribonucleotide. Reaction R03348 (Qprt), as in step 7 of module M00912.
4. Nicotinate D-ribonucleotide => Deamino-NAD+. Reaction R03005 (Nmnat2, 103728314, Nmnat1, 103746028), as in step 8 of module M00912.
5. Deamino-NAD+ => NAD+. Reaction R00257 (Nadsyn1), as in step 9 of module M00912.

Lipoic acid biosynthesis, plants and bacteria, octanoyl-ACP => dihydrolipoyl-E2/H (module M00881, partly present)
1. Octanoyl-[acp] => [Lipoyl-carrier protein E2]-N6-octanoyl-L-lysine. Octanoyl-[acp] + Lipoyl-carrier protein E2 <=> [Lipoyl-carrier protein E2]-N6-octanoyl-L-lysine + Acyl-carrier protein (R12427, EC 2.3.1.181). Catalysed by lipoyltransferase 1: Lipt1.
2. [Lipoyl-carrier protein E2]-N6-octanoyl-L-lysine => Enzyme N6-(dihydrolipoyl)lysine. [Lipoyl-carrier protein E2]-N6-octanoyl-L-lysine + [Fe-S] cluster scaffold protein carrying a [4Fe-4S]2+ cluster + 2 S-Adenosyl-L-methionine + 2 Reduced [2Fe-2S] ferredoxin + 8 H+ <=> Enzyme N6-(dihydrolipoyl)lysine + [Fe-S] cluster scaffold protein + 2 Hydrogen sulfide + 4 Fe2+ + 2 L-Methionine + 2 5'-Deoxyadenosine + 2 Oxidized [2Fe-2S] ferredoxin (R12423, EC 2.8.1.8). Catalysed by lipoyl synthase: Lias.
3. From the substrate of step 1: Octanoyl-[acp] => [Glycine cleavage system H]-N6-octanoyl-L-lysine. Reaction R12428 (Lipt2), as in step 1 of module M00883.
4. [Glycine cleavage system H]-N6-octanoyl-L-lysine => Dihydrolipoylprotein. Reaction R12424 (Lias), as in step 2 of module M00883.

Further reactions
  L-Glutamate => L-Glutamyl-tRNA(Glu). tRNA(Glu) + L-Glutamate + ATP <=> L-Glutamyl-tRNA(Glu) + Diphosphate + AMP (R05578, EC 6.1.1.17). Catalysed by glutamyl-tRNA synthetase: Ears2 (103742735); bifunctional glutamyl/prolyl-tRNA synthetase: Eprs1 (103728814).
  Malonyl-[acp] methyl ester => 3-Ketoglutaryl-[acp] methyl ester. Malonyl-[acp] methyl ester + Malonyl-[acyl-carrier protein] <=> 3-Ketoglutaryl-[acp] methyl ester + CO2 + Acyl-carrier protein (R10115, EC 2.3.1.179). Catalysed by 3-oxoacyl-[acyl-carrier-protein] synthase II: Oxsm (103734282).
  Glutaryl-[acp] methyl ester => 3-Ketopimeloyl-[acp] methyl ester. Glutaryl-[acp] methyl ester + Malonyl-[acyl-carrier protein] <=> 3-Ketopimeloyl-[acp] methyl ester + CO2 + Acyl-carrier protein (R10119, EC 2.3.1.179). Catalysed by 3-oxoacyl-[acyl-carrier-protein] synthase II: Oxsm.
  Riboflavin => FMN. ATP + Riboflavin <=> ADP + FMN (R00549, EC 2.7.1.26). Catalysed by riboflavin kinase: Rfk (103742709), 103743887.
  FMN => FAD. ATP + FMN <=> Diphosphate + FAD (R00161, EC 2.7.7.2). Catalysed by FAD synthetase: Flad1 (103751218).
  5-Methoxy-2-methyl-3-(all-trans-polyprenyl)benzene-1,4-diol => 3-Demethylubiquinol. 5-Methoxy-2-methyl-3-(all-trans-polyprenyl)benzene-1,4-diol + Reduced acceptor + Oxygen <=> 3-Demethylubiquinol + Acceptor + H2O (R12067, EC 1.14.99.60). Catalysed by 3-demethoxyubiquinol 3-hydroxylase: Coq7.
  Cob(II)yrinate a,c diamide => Adenosyl cobyrinate a,c diamide. 2 ATP + 2 Cob(II)yrinate a,c diamide + [Reduced NADPH---hemoprotein reductase] <=> 2 Triphosphate + 2 Adenosyl cobyrinate a,c diamide + [Oxidized NADPH---hemoprotein reductase] (R12184, EC 2.5.1.17). Catalysed by cob(I)alamin adenosyltransferase: Mmab (103746700).
  D-Fructose 6-phosphate => D-Mannose 6-phosphate. D-Mannose 6-phosphate <=> D-Fructose 6-phosphate (R00772, EC 5.3.1.8). Catalysed by mannose-6-phosphate isomerase: Mpi (103736881).
  D-Mannose 6-phosphate <=> D-Mannose 1-phosphate (R01818, EC 5.4.2.8). Catalysed by phosphomannomutase: Pmm2 (103731593), Pmm1 (103743473).
  D-Mannose 1-phosphate => GDP-mannose. GTP + D-Mannose 1-phosphate <=> Diphosphate + GDP-mannose (R00885, EC 2.7.7.13). Catalysed by mannose-1-phosphate guanylyltransferase: Gmppa (103727763), Gmppb (103750182).
  Dihydropteroate => Dihydrofolate. ATP + Dihydropteroate + L-Glutamate <=> ADP + Orthophosphate + Dihydrofolate (R02237, EC 6.3.2.17). Catalysed by folylpolyglutamate synthase: Fpgs (103727317).
  Dihydrofolate <=> Tetrahydrofolate. Tetrahydrofolate + NAD+ <=> Dihydrofolate + NADH + H+ (R00936, EC 1.5.1.3). Catalysed by dihydrofolate reductase: Dhfr (103750272).
  Dihydrofolate <=> Tetrahydrofolate. Tetrahydrofolate + NADP+ <=> Dihydrofolate + NADPH + H+ (R00939, EC 1.5.1.3). Catalysed by dihydrofolate reductase: Dhfr.
  2-Oxo-3-hydroxy-4-phosphobutanoate <=> O-Phospho-4-hydroxy-L-threonine. O-Phospho-4-hydroxy-L-threonine + 2-Oxoglutarate <=> 2-Oxo-3-hydroxy-4-phosphobutanoate + L-Glutamate (R05085, EC 2.6.1.52). Catalysed by phosphoserine aminotransferase: Psat1 (103749047).
  Pyridoxine phosphate => Pyridoxal phosphate. Pyridoxine phosphate + Oxygen <=> Hydrogen peroxide + Pyridoxal phosphate (R00278, EC 1.4.3.5). Catalysed by pyridoxamine 5'-phosphate oxidase: Pnpo (103738333).
  Thiamin monophosphate => Thiamine. Thiamin monophosphate + H2O <=> Thiamine + Orthophosphate (R02135, EC 3.1.3.1). Catalysed by alkaline phosphatase: 103738249, 103738250, 103738251, Alpl (103738573).
  Thiamine => Thiamin diphosphate. ATP + Thiamine <=> AMP + Thiamin diphosphate (R00619, EC 2.7.6.2). Catalysed by thiamine pyrophosphokinase: Tpk1 (103751400).
  L-Valine <=> 3-Methyl-2-oxobutanoic acid. L-Valine + 2-Oxoglutarate <=> 3-Methyl-2-oxobutanoic acid + L-Glutamate (R01214, EC 2.6.1.42). Catalysed by branched-chain amino acid aminotransferase: Bcat1 (103736719), Bcat2 (103743632).
  3-Aminopropanal => beta-Alanine. 3-Aminopropanal + NAD+ + H2O <=> beta-Alanine + NADH + H+ (R00904, EC 1.2.1.3). Catalysed by aldehyde dehydrogenase (NAD+): Aldh3a2 (103724817), Aldh16a1 (103743662), Aldh2 (103745571), Aldh1b1 (103745707).
  7,8-Dihydroneopterin 3'-triphosphate => 7,8-Dihydroneopterin. 7,8-Dihydroneopterin 3'-triphosphate + 3 H2O <=> 7,8-Dihydroneopterin + 3 Orthophosphate (R04620, EC 3.1.3.1). Catalysed by alkaline phosphatase: 103738249, 103738250, 103738251, Alpl.
  Phylloquinol => Vitamin K1 epoxide. Gla protein + Vitamin K1 epoxide + H2O <=> Gla protein precursor + Phylloquinol + CO2 + Oxygen (R05144, EC 4.1.1.90). Catalysed by vitamin K-dependent gamma-carboxylase: Ggcx (103739792).
  Vitamin K1 epoxide => Phylloquinone. Phylloquinone + Oxidized dithiothreitol + H2O <=> Vitamin K1 epoxide + Dithiothreitol (R03511, EC 1.17.4.4). Catalysed by vitamin-K-epoxide reductase (warfarin-sensitive): Vkorc1 (103726327), Vkorc1l1 (103738949).
  Phylloquinone => Phylloquinol. Phylloquinone + NADH + H+ <=> Phylloquinol + NAD+ (R03816, EC 1.6.5.2). Catalysed by NAD(P)H dehydrogenase (quinone): Nqo1 (103734696), 103734703.
  Heme => Heme O. Heme + H2O + trans,trans-Farnesyl diphosphate <=> Heme O + Diphosphate (R07411, EC 2.5.1.141). Catalysed by heme o synthase: 103752045.
  Heme O => Heme A. Heme O + H2O + 2 Acceptor <=> Heme A + 2 Reduced acceptor (R07412, EC 1.17.99.9). Catalysed by heme a synthase: Cox15 (103733173).
  GTP => 7,8-Dihydroneopterin 3'-triphosphate. GTP + H2O <=> 7,8-Dihydroneopterin 3'-triphosphate + Formate (R00424, EC 3.5.4.16). Catalysed by GTP cyclohydrolase IA: Gch1 (103739224).
  7,8-Dihydroneopterin 3'-triphosphate => 6-Pyruvoyltetrahydropterin. 7,8-Dihydroneopterin 3'-triphosphate <=> 6-Pyruvoyltetrahydropterin + Triphosphate (R04286, EC 4.2.3.12). Catalysed by 6-pyruvoyltetrahydropterin/6-carboxytetrahydropterin synthase: Pts (103733875).
  6-Pyruvoyltetrahydropterin => Tetrahydrobiopterin. Tetrahydrobiopterin + 2 NADP+ <=> 6-Pyruvoyltetrahydropterin + 2 NADPH + 2 H+ (R08208, EC 1.1.1.153). Catalysed by sepiapterin reductase: Spr (103726969), 103752218.
  Menaquinol => 2,3-Epoxymenaquinone. 2,3-Epoxymenaquinone + Gla protein + H2O <=> Menaquinol + Gla protein precursor + CO2 + Oxygen (R09991, EC 4.1.1.90). Catalysed by vitamin K-dependent gamma-carboxylase: Ggcx.
  2,3-Epoxymenaquinone => Menaquinone. 2,3-Epoxymenaquinone + Dithiothreitol <=> Menaquinone + Oxidized dithiothreitol + H2O (R09992, EC 1.17.4.4). Catalysed by vitamin-K-epoxide reductase (warfarin-sensitive): Vkorc1, Vkorc1l1.
  Menaquinone => Menaquinol. Menaquinone + H+ + NADH <=> Menaquinol + NAD+ (R02964, EC 1.6.5.2). Catalysed by NAD(P)H dehydrogenase (quinone): Nqo1, 103734703.
  NAD+ => NADP+. ATP + NAD+ <=> ADP + NADP+ (R00104, EC 2.7.1.23). Catalysed by NAD+ kinase: Nadk2 (103741318), Nadk (103749763).
  Dihydrofolate <=> Folate. Dihydrofolate + NAD+ <=> Folate + NADH + H+ (R02235, EC 1.5.1.3). Catalysed by dihydrofolate reductase: Dhfr.
  Folate => Tetrahydrofolate. Tetrahydrofolate + 2 NAD+ <=> Folate + 2 NADH + 2 H+ (R00937, EC 1.5.1.3). Catalysed by dihydrofolate reductase: Dhfr.
  Tetrahydrofolate <=> THF-L-glutamate. ATP + Tetrahydrofolate + L-Glutamate <=> ADP + Orthophosphate + THF-L-glutamate (R00942, EC 6.3.2.17). Catalysed by folylpolyglutamate synthase: Fpgs.
  Folate => Tetrahydrofolate. Tetrahydrofolate + 2 NADP+ <=> Folate + 2 NADPH + 2 H+ (R00940, EC 1.5.1.3). Catalysed by dihydrofolate reductase: Dhfr.
  Dihydrofolate <=> Folate. Dihydrofolate + NADP+ <=> Folate + NADPH + H+ (R02236, EC 1.5.1.3). Catalysed by dihydrofolate reductase: Dhfr.
  Enzyme N6-(dihydrolipoyl)lysine <=> Enzyme N6-(lipoyl)lysine. Enzyme N6-(dihydrolipoyl)lysine + NAD+ <=> Enzyme N6-(lipoyl)lysine + NADH + H+ (R07618, EC 1.8.1.4). Catalysed by dihydrolipoyl dehydrogenase: Dld (103732169).
  beta-Carotene => Retinal. beta-Carotene + Oxygen <=> 2 Retinal (R00032, EC 1.13.11.63). Catalysed by beta-carotene 15,15'-dioxygenase: Bco1 (103732128).
  Pyridoxal <=> Pyridoxal phosphate. Pyridoxal phosphate + H2O <=> Pyridoxal + Orthophosphate (R00173, EC 3.1.3.74). Catalysed by pyridoxal phosphatase: Pdxp (103748608); pyridoxal phosphate phosphatase PHOSPHO2: Phospho2 (103737980), 103741821.
  Pyridoxal <=> Pyridoxal phosphate. ATP + Pyridoxal <=> ADP + Pyridoxal phosphate (R00174, EC 2.7.1.35). Catalysed by pyridoxine kinase: Pdxk (103729343).
  L-Methionine => S-Adenosyl-L-methionine. Orthophosphate + Diphosphate + S-Adenosyl-L-methionine <=> ATP + L-Methionine + H2O (R00177, EC 2.5.1.6). Catalysed by S-adenosylmethionine synthetase: Mat2a (103739791), Mat1a (103747420), Mat2b (103747745).
  Nicotinate => Nicotinate D-ribonucleotide. Nicotinate D-ribonucleotide + Diphosphate + ADP + Orthophosphate <=> Nicotinate + 5-Phospho-alpha-D-ribose 1-diphosphate + ATP + H2O + H+ (R01724, EC 6.3.4.21). Catalysed by nicotinate phosphoribosyltransferase: Naprt (103735289).
  Cob(I)alamin => Cobamide coenzyme. ATP + Cob(I)alamin <=> Triphosphate + Cobamide coenzyme (R01492, EC 2.5.1.17). Catalysed by cob(I)alamin adenosyltransferase: Mmab.
  Pyridoxine <=> Pyridoxine phosphate. ATP + Pyridoxine <=> ADP + Pyridoxine phosphate (R01909, EC 2.7.1.35). Catalysed by pyridoxine kinase: Pdxk.
  Pyridoxine <=> Pyridoxine phosphate. Pyridoxine + Orthophosphate <=> Pyridoxine phosphate + H2O (R01911, EC 3.1.3.74). Catalysed by pyridoxal phosphatase: Pdxp; pyridoxal phosphate phosphatase PHOSPHO2: Phospho2, 103741821.
  Retinol <=> Retinal. Retinol + NAD+ <=> Retinal + NADH + H+ (R02124, EC 1.1.1.105). Catalysed by 17beta-estradiol 17-dehydrogenase / all-trans-retinol dehydrogenase (NAD+) / 3alpha(17beta)-hydroxysteroid dehydrogenase (NAD+): Hsd17b6 (103730224); all-trans-retinol dehydrogenase (NAD+): Sdr16c5 (103734179).
  3-(4-Hydroxyphenyl)pyruvate => Homogentisate. 3-(4-Hydroxyphenyl)pyruvate + Oxygen <=> Homogentisate + CO2 (R02521, EC 1.13.11.27). Catalysed by 4-hydroxyphenylpyruvate dioxygenase: Hpd (103739062).
  L-Cysteine => [Enzyme]-S-sulfanylcysteine. [Enzyme]-cysteine + L-Cysteine <=> [Enzyme]-S-sulfanylcysteine + L-Alanine (R07460, EC 2.8.1.7). Catalysed by cysteine desulfurase: Nfs1 (103740193).
  Retinol <=> Retinal. Retinol + NADP+ <=> Retinal + NADPH + H+ (R08379, EC 1.1.1.300). Catalysed by short-chain dehydrogenase/reductase 3: Dhrs3 (103747479); retinol dehydrogenase 11: Rdh11 (103749297); retinol dehydrogenase 12: Rdh12 (103749298); retinol dehydrogenase 13: Rdh13 (103744827).
  7,8-Dihydrobiopterin => Tetrahydrobiopterin. Tetrahydrobiopterin + NADP+ <=> 7,8-Dihydrobiopterin + NADPH + H+ (R11765, EC 1.5.1.3). Catalysed by dihydrofolate reductase: Dhfr.
  THF-polyglutamate <=> THF-polyglutamate. ATP + THF-polyglutamate(n) + L-Glutamate <=> ADP + Orthophosphate + THF-polyglutamate(n+1) (R04241, EC 6.3.2.17). Catalysed by folylpolyglutamate synthase: Fpgs.
  THF-polyglutamate => Tetrahydrofolate. THF-polyglutamate + (n-1) H2O <=> Tetrahydrofolate + (n-1) L-Glutamate (R04242, EC 3.4.19.9). Catalysed by gamma-glutamyl hydrolase: Ggh (103737737).

Modules complete in this genome
  Ubiquinone biosynthesis, eukaryotes, 4-hydroxybenzoate + polyprenyl-PP => ubiquinone (M00128)
  Ascorbate biosynthesis, animals, glucose-1P => ascorbate (M00129)
  Adenine ribonucleotide biosynthesis, IMP => ADP,ATP (M00049)
  Pyrimidine ribonucleotide biosynthesis, UMP => UDP/UTP,CDP/CTP (M00052)
  C1-unit interconversion, eukaryotes (M00141)
  Glutathione biosynthesis, glutamate => glutathione (M00118)
  Coenzyme A biosynthesis, pantothenate => CoA (M00120)
  Heme biosynthesis, animals and fungi, glycine => heme (M00868)
  Tetrahydrobiopterin biosynthesis, GTP => BH4 (M00842)
  Lipoic acid biosynthesis, eukaryotes, octanoyl-ACP => dihydrolipoyl-H (M00882)
  Lipoic acid biosynthesis, animals and bacteria, octanoyl-ACP => dihydrolipoyl-H => dihydrolipoyl-E2 (M00883)
  Molybdenum cofactor biosynthesis, GTP => molybdenum cofactor (M00880)
  NAD biosynthesis, tryptophan => quinolinate => NAD (M00912)
